Geraniol degradation in Aeromicrobium massiliense JC14
Subsystem of 1033730.6 (emmamglass/ProbioticsAndWomensHealth), a genome-scale metabolic model of Aeromicrobium massiliense JC14. It holds 5 reactions and 8 genes.
The model file names no subsystems; reactions are grouped by the subsystem or pathway that their identifiers have in BiGG, VMH, KEGG or MetaCyc, so a group may be only a fragment of its pathway.
The model names genes by KEGG entries, such as aeb:C6I20_08675. These are probably homologs, not this organism's own genes.

- (2E)-5-Methylhexa-2,4-dienoyl-CoA + H2O <-> 3-Hydroxy-5-methylhex-4-enoyl-CoA in the cytosol. 3-hydroxy-5-methylhex-4-enoyl-CoA hydro-lyase (EC 4.2.1.-, 4.2.1.17), encoded by aeb:C6I20_08675 or aer:AERYTH_16690 or aer:AERYTH_00375 or aez:C3E78_16300 or aer:AERYTH_00690.
- NAD + 3-Hydroxy-5-methylhex-4-enoyl-CoA <-> 5-Methyl-3-oxo-4-hexenoyl-CoA + NADH + H+ in the cytosol. 3-hydroxy-5-methylhex-4-enoyl-CoA:NAD+ oxidoreductase (EC 1.1.1.35), encoded by aer:AERYTH_16690 or aef:GEV26_08925.
- CoA + 5-Methyl-3-oxo-4-hexenoyl-CoA <-> Acetyl-CoA + Dimethylacryloyl-CoA in the cytosol. 3-methylcrotonyl-CoA:acetyl-CoA C-acyltransferase (EC 2.3.1.-, 2.3.1.16), encoded by muz:H4N58_00595.
- CoA + 7-Methyl-3-oxo-6-octenoyl-CoA <-> 5-Methylhex-4-enoyl-CoA + Acetyl-CoA in the cytosol. 7-methyl-3-oxo-6-octenoyl-CoA:acetyl-CoA C-acyltransferase (EC 2.3.1.-, 2.3.1.16), encoded by muz:H4N58_00595.
- 3-Hydroxy-3-(4-methylpent-3-en-1-yl)glutaryl-CoA <-> 7-Methyl-3-oxo-6-octenoyl-CoA + Acetate in the cytosol. 3-Hydroxy-3-(4-Methylpent-3-En-1-Yl)Glutaryl-Coa Acetate-Lyase (7-Methyl-3-Oxooct-6-Enoyl-Coa-Forming) (EC 4.1.3.26, 4.1.3.4), encoded by aeb:C6I20_15195.

Genes: aeb:C6I20_08675, aer:AERYTH_16690, aer:AERYTH_00375, aez:C3E78_16300, aer:AERYTH_00690, aef:GEV26_08925, aeb:C6I20_15195, muz:H4N58_00595